AGORA 1.03 Arcobacter butzleri RM4018: Cholesterol metabolism
Organism: Arcobacter butzleri RM4018
4 reactions and 2 genes.

reaction | equation | compartment | EC | gene rule | PMID
Dimethylallyltranstransferase | Dimethylallyl diphosphate + Isopentenyl diphosphate -> Geranyl diphosphate + Diphosphate | cytosol | 2.5.1.1 | unknown genes and g.1095.peg.1534 and g.1095.peg.1534 | -
Geranyltranstransferase | Geranyl diphosphate + Isopentenyl diphosphate -> Farnesyl diphosphate + Diphosphate | cytosol | 2.5.1.10 | unknown gene and g.1095.peg.1534 and unknown gene and g.1095.peg.1534 | -
Farnesyltranstransferase | Farnesyl diphosphate + Isopentenyl diphosphate -> 2-trans,6-trans,10-trans-geranylgeranyl diphosphate(3-) + Diphosphate | cytosol | 2.5.1.29 | g.1095.peg.1534 | -
Farnesyltranstransferase (Trans, Trans, Cis-Geranylgeranyl Diphosphate-Generating) | Farnesyl diphosphate + Isopentenyl diphosphate -> Diphosphate + trans,trans,cis-Geranylgeranyl diphosphate | cytosol | 2.5.1.- | g.1095.peg.1063 | -